One subsystem of NT5009 (franciscozorrilla/melanie_screen_GEMs), a genome-scale metabolic model of an organism or community that the file does not name: 20 reactions and 13 genes.
The model file names no subsystems; reactions are grouped by the subsystem or pathway that their identifiers have in BiGG, VMH, KEGG or MetaCyc, so a group may be only a fragment of its pathway.

1. Homoserine O trans acetylase, EC 2.3.1.31
   Acetyl-CoA + L-Homoserine <=> CoA + O Acetyl L homoserine  (cytosol)
   Genes: CP001107_1_1254 or CP001107_1_1967

2. O acetylhomoserine  thiol  lyase, EC 2.5.1.49
   Hydrogen sulfide + O Acetyl L homoserine => Acetate + H+ + L-Homocysteine  (cytosol)
   Genes: CP001107_1_1254 or CP001107_1_766 or CP001107_1_778

3. Adenosylhomocysteinase, EC 3.3.1.1
   S-Adenosyl-L-homocysteine + H2O <=> Adenosine + L-Homocysteine  (cytosol)

4. Methionine synthase, EC 2.1.1.13
   5-Methyltetrahydrofolate + L-Homocysteine => H+ + L-Methionine + 5,6,7,8-Tetrahydrofolate  (cytosol)
   Genes: CP001107_1_1252

5. Methionine adenosyltransferase, EC 2.5.1.6
   ATP + H2O + L-Methionine => S-Adenosyl-L-methionine + Phosphate + Diphosphate  (cytosol)
   Genes: CP001107_1_404

6. Cytosine 5 methyltransferase, EC 2.1.1.37
   S-Adenosyl-L-methionine + Cytosine <=> S-Adenosyl-L-homocysteine + H+ + 5-Methylcytosine  (cytosol)
   Genes: CP001107_1_139

7. S-adenosylhomocysteine nucleosidase, EC 3.2.2.9
   S-Adenosyl-L-homocysteine + H2O => Adenine + S-Ribosyl-L-homocysteine  (cytosol)
   Genes: CP001107_1_2302

8. S-ribosylhomocysteine cleavage enzyme, EC 4.4.1.21
   S-Ribosyl-L-homocysteine => 4,5-dihydroxy-2,3-pentanedione + L-Homocysteine  (cytosol)
   Genes: CP001107_1_2303

9. 4,5-dihydroxy-2,3-pentanedione cyclization (spontaneous)
   4,5-dihydroxy-2,3-pentanedione => H2O + 4-hydroxy-5-methyl-3(2H)-furanone  (cytosol)
   Genes: none (spontaneous)

10. 4,5-dihydroxy-2,3-pentanedione cyclization (spontaneous)
   4,5-dihydroxy-2,3-pentanedione => (2R,4S)-2-methyl-2,4-dihydroxydihydrofuran-3-one  (cytosol)
   Genes: none (spontaneous)

11. (2R,4S)-2-methyl-2,3,3,4-tetrahydroxytetrahydrofuran synthesis (spontaneous)
   H2O + (2R,4S)-2-methyl-2,4-dihydroxydihydrofuran-3-one => (2R,4S)-2-methyl-2,3,3,4-tetrahydroxytetrahydrofuran  (cytosol)
   Genes: none (spontaneous)

12. Methionine g lyase, EC 4.4.1.11
   H2O + L-Methionine => 2-Oxobutanoate + Ammonium + Methanethiol  (cytosol)
   Genes: CP001107_1_1528

13. Methionine oxidation (spontaneous)
   Hydrogen peroxide + L-Methionine => H2O + L-Methionine Sulfoxide  (cytosol)
   Genes: none (spontaneous)

14. L-methionine-S-oxide reductase, EC 1.8.4.14
   L-Methionine Sulfoxide + Reduced thioredoxin => H2O + L-Methionine + Oxidized thioredoxin  (cytosol)
   Genes: CP001107_1_1056 or CP001107_1_769

15. Methionine oxidation 2 (spontaneous)
   Hydrogen peroxide + L-Methionine => H2O + L-methionine-R-sulfoxide  (cytosol)
   Genes: none (spontaneous)

16. L-methionine-R-sulfoxide reductase, EC 1.8.4.14
   L-methionine-R-sulfoxide + Reduced thioredoxin => H2O + L-Methionine + Oxidized thioredoxin  (cytosol)
   Genes: CP001107_1_1056 or CP001107_1_769

17. Homoserine O-succinyltransferase, EC 2.3.1.46
   L-Homoserine + Succinyl-CoA => CoA + O-Succinyl-L-homoserine  (cytosol)
   Genes: CP001107_1_1967

18. O-succinylhomoserine lyase (L-cysteine), EC 2.5.1.48
   L-Cysteine + O-Succinyl-L-homoserine => L-Cystathionine + H+ + Succinate  (cytosol)
   Genes: CP001107_1_766

19. Cystathionine b-lyase, EC 4.4.1.8
   L-Cystathionine + H2O => L-Homocysteine + Ammonium + Pyruvate  (cytosol)
   Genes: CP001107_1_2060

20. O-succinylhomoserine lyase (H2S), EC 2.5.1.48
   Hydrogen sulfide + O-Succinyl-L-homoserine => H+ + L-Homocysteine + Succinate  (cytosol)
   Genes: CP001107_1_1254

Genes: CP001107_1_2302, CP001107_1_1254, CP001107_1_766, CP001107_1_778, CP001107_1_2060, CP001107_1_139, CP001107_1_1967, CP001107_1_404, CP001107_1_1528, CP001107_1_1252, CP001107_1_1056, CP001107_1_769, CP001107_1_2303

Subsystem: Methionine Metabolism